filtered-Reactions.tbl (DriesClose/Validation-PaRMMoSaHN), a genome-scale metabolic model of an organism or community that the file does not name: subsystems with one or two reactions (part 2 of 4)

L-tryptophan degradation IV (via indole-3-lactate)
- 2-Oxoglutarate + L-Tryptophan <-> L-Glutamate + Indolepyruvate in the cytosol. L-Tryptophan:2-oxoglutarate aminotransferase (EC 2.6.1.1, 2.6.1.57, 2.6.1.27), encoded by BCPNCO_02110 or BCPNCO_09390 or BCPNCO_12185.
- 2-Oxoglutarate + 5-Hydroxy-L-tryptophan <-> L-Glutamate + 5-Hydroxyindolepyruvate in the cytosol. 5-Hydroxy-L-tryptophan:2-oxoglutarate aminotransferase (EC 2.6.1.1, 2.6.1.57, 2.6.1.27), encoded by BCPNCO_02110 or BCPNCO_09390 or BCPNCO_12185.

(S)-reticuline biosynthesis I
- 2-Oxoglutarate + L-Tryptophan <-> L-Glutamate + Indolepyruvate in the cytosol. L-Tryptophan:2-oxoglutarate aminotransferase (EC 2.6.1.1, 2.6.1.57, 2.6.1.27), encoded by BCPNCO_02110 or BCPNCO_09390 or BCPNCO_12185.
- 2-Oxoglutarate + 5-Hydroxy-L-tryptophan <-> L-Glutamate + 5-Hydroxyindolepyruvate in the cytosol. 5-Hydroxy-L-tryptophan:2-oxoglutarate aminotransferase (EC 2.6.1.1, 2.6.1.57, 2.6.1.27), encoded by BCPNCO_02110 or BCPNCO_09390 or BCPNCO_12185.

rosmarinic acid biosynthesis I
- 2-Oxoglutarate + L-Tryptophan <-> L-Glutamate + Indolepyruvate in the cytosol. L-Tryptophan:2-oxoglutarate aminotransferase (EC 2.6.1.1, 2.6.1.57, 2.6.1.27), encoded by BCPNCO_02110 or BCPNCO_09390 or BCPNCO_12185.
- 2-Oxoglutarate + 5-Hydroxy-L-tryptophan <-> L-Glutamate + 5-Hydroxyindolepyruvate in the cytosol. 5-Hydroxy-L-tryptophan:2-oxoglutarate aminotransferase (EC 2.6.1.1, 2.6.1.57, 2.6.1.27), encoded by BCPNCO_02110 or BCPNCO_09390 or BCPNCO_12185.

L-tryptophan degradation VIII (to tryptophol)
- 2-Oxoglutarate + L-Tryptophan <-> L-Glutamate + Indolepyruvate in the cytosol. L-Tryptophan:2-oxoglutarate aminotransferase (EC 2.6.1.1, 2.6.1.57, 2.6.1.27), encoded by BCPNCO_02110 or BCPNCO_09390 or BCPNCO_12185.
- 2-Oxoglutarate + 5-Hydroxy-L-tryptophan <-> L-Glutamate + 5-Hydroxyindolepyruvate in the cytosol. 5-Hydroxy-L-tryptophan:2-oxoglutarate aminotransferase (EC 2.6.1.1, 2.6.1.57, 2.6.1.27), encoded by BCPNCO_02110 or BCPNCO_09390 or BCPNCO_12185.

L-tyrosine degradation II
- 2-Oxoglutarate + L-Tryptophan <-> L-Glutamate + Indolepyruvate in the cytosol. L-Tryptophan:2-oxoglutarate aminotransferase (EC 2.6.1.1, 2.6.1.57, 2.6.1.27), encoded by BCPNCO_02110 or BCPNCO_09390 or BCPNCO_12185.
- 2-Oxoglutarate + 5-Hydroxy-L-tryptophan <-> L-Glutamate + 5-Hydroxyindolepyruvate in the cytosol. 5-Hydroxy-L-tryptophan:2-oxoglutarate aminotransferase (EC 2.6.1.1, 2.6.1.57, 2.6.1.27), encoded by BCPNCO_02110 or BCPNCO_09390 or BCPNCO_12185.

indole-3-acetate biosynthesis II
- 2-Oxoglutarate + L-Tryptophan <-> L-Glutamate + Indolepyruvate in the cytosol. L-Tryptophan:2-oxoglutarate aminotransferase (EC 2.6.1.1, 2.6.1.57, 2.6.1.27), encoded by BCPNCO_02110 or BCPNCO_09390 or BCPNCO_12185.
- 2-Oxoglutarate + 5-Hydroxy-L-tryptophan <-> L-Glutamate + 5-Hydroxyindolepyruvate in the cytosol. 5-Hydroxy-L-tryptophan:2-oxoglutarate aminotransferase (EC 2.6.1.1, 2.6.1.57, 2.6.1.27), encoded by BCPNCO_02110 or BCPNCO_09390 or BCPNCO_12185.

4-hydroxyphenylpyruvate biosynthesis
- 2-Oxoglutarate + L-Tryptophan <-> L-Glutamate + Indolepyruvate in the cytosol. L-Tryptophan:2-oxoglutarate aminotransferase (EC 2.6.1.1, 2.6.1.57, 2.6.1.27), encoded by BCPNCO_02110 or BCPNCO_09390 or BCPNCO_12185.
- 2-Oxoglutarate + 5-Hydroxy-L-tryptophan <-> L-Glutamate + 5-Hydroxyindolepyruvate in the cytosol. 5-Hydroxy-L-tryptophan:2-oxoglutarate aminotransferase (EC 2.6.1.1, 2.6.1.57, 2.6.1.27), encoded by BCPNCO_02110 or BCPNCO_09390 or BCPNCO_12185.

L-tyrosine degradation IV (to 4-methylphenol)
- 2-Oxoglutarate + L-Tryptophan <-> L-Glutamate + Indolepyruvate in the cytosol. L-Tryptophan:2-oxoglutarate aminotransferase (EC 2.6.1.1, 2.6.1.57, 2.6.1.27), encoded by BCPNCO_02110 or BCPNCO_09390 or BCPNCO_12185.
- 2-Oxoglutarate + 5-Hydroxy-L-tryptophan <-> L-Glutamate + 5-Hydroxyindolepyruvate in the cytosol. 5-Hydroxy-L-tryptophan:2-oxoglutarate aminotransferase (EC 2.6.1.1, 2.6.1.57, 2.6.1.27), encoded by BCPNCO_02110 or BCPNCO_09390 or BCPNCO_12185.

atromentin biosynthesis
- 2-Oxoglutarate + L-Tryptophan <-> L-Glutamate + Indolepyruvate in the cytosol. L-Tryptophan:2-oxoglutarate aminotransferase (EC 2.6.1.1, 2.6.1.57, 2.6.1.27), encoded by BCPNCO_02110 or BCPNCO_09390 or BCPNCO_12185.
- 2-Oxoglutarate + 5-Hydroxy-L-tryptophan <-> L-Glutamate + 5-Hydroxyindolepyruvate in the cytosol. 5-Hydroxy-L-tryptophan:2-oxoglutarate aminotransferase (EC 2.6.1.1, 2.6.1.57, 2.6.1.27), encoded by BCPNCO_02110 or BCPNCO_09390 or BCPNCO_12185.

indole-3-acetate biosynthesis VI (bacteria)
- 2-Oxoglutarate + L-Tryptophan <-> L-Glutamate + Indolepyruvate in the cytosol. L-Tryptophan:2-oxoglutarate aminotransferase (EC 2.6.1.1, 2.6.1.57, 2.6.1.27), encoded by BCPNCO_02110 or BCPNCO_09390 or BCPNCO_12185.
- 2-Oxoglutarate + 5-Hydroxy-L-tryptophan <-> L-Glutamate + 5-Hydroxyindolepyruvate in the cytosol. 5-Hydroxy-L-tryptophan:2-oxoglutarate aminotransferase (EC 2.6.1.1, 2.6.1.57, 2.6.1.27), encoded by BCPNCO_02110 or BCPNCO_09390 or BCPNCO_12185.

L-tyrosine degradation I
- 2-Oxoglutarate + L-Tryptophan <-> L-Glutamate + Indolepyruvate in the cytosol. L-Tryptophan:2-oxoglutarate aminotransferase (EC 2.6.1.1, 2.6.1.57, 2.6.1.27), encoded by BCPNCO_02110 or BCPNCO_09390 or BCPNCO_12185.
- 2-Oxoglutarate + 5-Hydroxy-L-tryptophan <-> L-Glutamate + 5-Hydroxyindolepyruvate in the cytosol. 5-Hydroxy-L-tryptophan:2-oxoglutarate aminotransferase (EC 2.6.1.1, 2.6.1.57, 2.6.1.27), encoded by BCPNCO_02110 or BCPNCO_09390 or BCPNCO_12185.

L-tyrosine biosynthesis I
- 2-Oxoglutarate + L-Tryptophan <-> L-Glutamate + Indolepyruvate in the cytosol. L-Tryptophan:2-oxoglutarate aminotransferase (EC 2.6.1.1, 2.6.1.57, 2.6.1.27), encoded by BCPNCO_02110 or BCPNCO_09390 or BCPNCO_12185.
- 2-Oxoglutarate + 5-Hydroxy-L-tryptophan <-> L-Glutamate + 5-Hydroxyindolepyruvate in the cytosol. 5-Hydroxy-L-tryptophan:2-oxoglutarate aminotransferase (EC 2.6.1.1, 2.6.1.57, 2.6.1.27), encoded by BCPNCO_02110 or BCPNCO_09390 or BCPNCO_12185.

L-histidine degradation V
- NAD + L-Lactate <-> H+ + Pyruvate + NADH in the cytosol. (S)-Lactate:NAD+ oxidoreductase (EC 1.1.1.27), encoded by BCPNCO_01485 or BCPNCO_18135.
- NAD + 3-Mercaptolactate <-> H+ + NADH + Mercaptopyruvate in the cytosol. 3-Mercaptolactate:NAD+ oxidoreductase (EC 1.1.1.27), encoded by BCPNCO_01485 or BCPNCO_18135.

pyruvate fermentation to lactate
- NAD + L-Lactate <-> H+ + Pyruvate + NADH in the cytosol. (S)-Lactate:NAD+ oxidoreductase (EC 1.1.1.27), encoded by BCPNCO_01485 or BCPNCO_18135.
- NAD + 3-Mercaptolactate <-> H+ + NADH + Mercaptopyruvate in the cytosol. 3-Mercaptolactate:NAD+ oxidoreductase (EC 1.1.1.27), encoded by BCPNCO_01485 or BCPNCO_18135.

jadomycin biosynthesis
- ATP + Acetyl-CoA + H2CO3 -> Phosphate + H+ + ADP + Malonyl-CoA in the cytosol. Acetyl-CoA:carbon-dioxide ligase (ADP-forming) (EC 6.4.1.2), encoded by BCPNCO_18215.

chitin degradation I (archaea)
- H2O + D-Glucosamine phosphate -> NH3 + D-fructose-6-phosphate in the cytosol. D-glucosamine-6-phosphate aminohydrolase (ketol isomerizing) (EC 3.5.99.6, 5.3.1.10), encoded by BCPNCO_01075.
- H2O + D-Glucosamine phosphate -> NH3 + 6-O-phosphonato-beta-D-fructofuranose in the cytosol. D-glucosamine-6-phosphate aminohydrolase (ketol isomerizing) (EC 3.5.99.6, 5.3.1.10), encoded by BCPNCO_01075.

beta-(1,4)-mannan degradation
- D-mannose-6-phosphate <-> D-fructose-6-phosphate in the cytosol. D-mannose-6-phosphate aldose-ketose-isomerase (EC 5.3.1.8), encoded by BCPNCO_14920.
- D-mannose-6-phosphate <-> 6-O-phosphonato-beta-D-fructofuranose in the cytosol. D-mannose-6-phosphate aldose-ketose-isomerase (EC 5.3.1.8), encoded by BCPNCO_14920.

beta-1,4-D-mannosyl-N-acetyl-D-glucosamine degradation
- D-mannose-6-phosphate <-> D-fructose-6-phosphate in the cytosol. D-mannose-6-phosphate aldose-ketose-isomerase (EC 5.3.1.8), encoded by BCPNCO_14920.
- D-mannose-6-phosphate <-> 6-O-phosphonato-beta-D-fructofuranose in the cytosol. D-mannose-6-phosphate aldose-ketose-isomerase (EC 5.3.1.8), encoded by BCPNCO_14920.

PWY3O-1743
- D-mannose-6-phosphate <-> D-fructose-6-phosphate in the cytosol. D-mannose-6-phosphate aldose-ketose-isomerase (EC 5.3.1.8), encoded by BCPNCO_14920.
- D-mannose-6-phosphate <-> 6-O-phosphonato-beta-D-fructofuranose in the cytosol. D-mannose-6-phosphate aldose-ketose-isomerase (EC 5.3.1.8), encoded by BCPNCO_14920.

D-mannose degradation I
- D-mannose-6-phosphate <-> D-fructose-6-phosphate in the cytosol. D-mannose-6-phosphate aldose-ketose-isomerase (EC 5.3.1.8), encoded by BCPNCO_14920.
- D-mannose-6-phosphate <-> 6-O-phosphonato-beta-D-fructofuranose in the cytosol. D-mannose-6-phosphate aldose-ketose-isomerase (EC 5.3.1.8), encoded by BCPNCO_14920.

mannitol biosynthesis
- D-mannose-6-phosphate <-> D-fructose-6-phosphate in the cytosol. D-mannose-6-phosphate aldose-ketose-isomerase (EC 5.3.1.8), encoded by BCPNCO_14920.
- D-mannose-6-phosphate <-> 6-O-phosphonato-beta-D-fructofuranose in the cytosol. D-mannose-6-phosphate aldose-ketose-isomerase (EC 5.3.1.8), encoded by BCPNCO_14920.

L-cysteine degradation II
- H2O + L-Cysteine -> H+ + Pyruvate + NH3 + H2S in the cytosol. L-Cysteine hydrogen-sulfide-lyase (deaminating; pyruvate-forming) (EC 4.4.1.1, 4.2.1.15), encoded by BCPNCO_00570 or BCPNCO_02180 or BCPNCO_02185 or BCPNCO_04915 or BCPNCO_14250.

4-methylcatechol degradation (ortho cleavage)
- CoA + 3-Oxoadipyl-CoA -> Acetyl-CoA + Succinyl-CoA in the cytosol. Succinyl-CoA:acetyl-CoA C-acyltransferase (EC 2.3.1.9, 2.3.1.16), encoded by BCPNCO_14705 or BCPNCO_19510.

3-oxoadipate degradation
- CoA + 3-Oxoadipyl-CoA -> Acetyl-CoA + Succinyl-CoA in the cytosol. Succinyl-CoA:acetyl-CoA C-acyltransferase (EC 2.3.1.9, 2.3.1.16), encoded by BCPNCO_14705 or BCPNCO_19510.

glycerol-3-phosphate shuttle
- H+ + NADH + Glycerone-phosphate -> NAD + Glycerol-3-phosphate in the cytosol. sn-Glycerol-3-phosphate:NAD+ 2-oxidoreductase (EC 1.1.1.8), encoded by BCPNCO_08840.

CDP-diacylglycerol biosynthesis II
- H+ + NADH + Glycerone-phosphate -> NAD + Glycerol-3-phosphate in the cytosol. sn-Glycerol-3-phosphate:NAD+ 2-oxidoreductase (EC 1.1.1.8), encoded by BCPNCO_08840.
- H+ + NADPH + Glycerone-phosphate -> NADP + Glycerol-3-phosphate in the cytosol. sn-Glycerol-3-phosphate:NADP+ 2-oxidoreductase (EC 1.1.1.94), encoded by BCPNCO_08840.

CDP-diacylglycerol biosynthesis I
- H+ + NADH + Glycerone-phosphate -> NAD + Glycerol-3-phosphate in the cytosol. sn-Glycerol-3-phosphate:NAD+ 2-oxidoreductase (EC 1.1.1.8), encoded by BCPNCO_08840.
- H+ + NADPH + Glycerone-phosphate -> NADP + Glycerol-3-phosphate in the cytosol. sn-Glycerol-3-phosphate:NADP+ 2-oxidoreductase (EC 1.1.1.94), encoded by BCPNCO_08840.

CDP-diacylglycerol biosynthesis III
- H+ + NADH + Glycerone-phosphate -> NAD + Glycerol-3-phosphate in the cytosol. sn-Glycerol-3-phosphate:NAD+ 2-oxidoreductase (EC 1.1.1.8), encoded by BCPNCO_08840.
- H+ + NADPH + Glycerone-phosphate -> NADP + Glycerol-3-phosphate in the cytosol. sn-Glycerol-3-phosphate:NADP+ 2-oxidoreductase (EC 1.1.1.94), encoded by BCPNCO_08840.

phosphatidate biosynthesis (yeast)
- H+ + NADH + Glycerone-phosphate -> NAD + Glycerol-3-phosphate in the cytosol. sn-Glycerol-3-phosphate:NAD+ 2-oxidoreductase (EC 1.1.1.8), encoded by BCPNCO_08840.

glycerol degradation I
- ATP + Glycerol -> H+ + ADP + Glycerol-3-phosphate in the cytosol. ATP:glycerol 3-phosphotransferase (EC 2.7.1.30), encoded by BCPNCO_06925.

GDP-6-deoxy-D-talose biosynthesis
- GDP-mannose -> H2O + GDP-4-dehydro-D-rhamnose in the cytosol. GDP-mannose 4,6-hydro-lyase (GDP-4-dehydro-6-deoxy-D-mannose-forming) (EC 4.2.1.47), encoded by BCPNCO_11185.

GDP-L-fucose biosynthesis I (from GDP-D-mannose)
- GDP-mannose -> H2O + GDP-4-dehydro-D-rhamnose in the cytosol. GDP-mannose 4,6-hydro-lyase (GDP-4-dehydro-6-deoxy-D-mannose-forming) (EC 4.2.1.47), encoded by BCPNCO_11185.

GDP-D-rhamnose biosynthesis
- GDP-mannose -> H2O + GDP-4-dehydro-D-rhamnose in the cytosol. GDP-mannose 4,6-hydro-lyase (GDP-4-dehydro-6-deoxy-D-mannose-forming) (EC 4.2.1.47), encoded by BCPNCO_11185.

GDP-N-formyl-alpha-D-perosamine biosynthesis
- GDP-mannose -> H2O + GDP-4-dehydro-D-rhamnose in the cytosol. GDP-mannose 4,6-hydro-lyase (GDP-4-dehydro-6-deoxy-D-mannose-forming) (EC 4.2.1.47), encoded by BCPNCO_11185.

GDP-D-perosamine biosynthesis
- GDP-mannose -> H2O + GDP-4-dehydro-D-rhamnose in the cytosol. GDP-mannose 4,6-hydro-lyase (GDP-4-dehydro-6-deoxy-D-mannose-forming) (EC 4.2.1.47), encoded by BCPNCO_11185.

GDP-L-colitose biosynthesis
- GDP-mannose -> H2O + GDP-4-dehydro-D-rhamnose in the cytosol. GDP-mannose 4,6-hydro-lyase (GDP-4-dehydro-6-deoxy-D-mannose-forming) (EC 4.2.1.47), encoded by BCPNCO_11185.

GDP-mycosamine biosynthesis
- GDP-mannose -> H2O + GDP-4-dehydro-D-rhamnose in the cytosol. GDP-mannose 4,6-hydro-lyase (GDP-4-dehydro-6-deoxy-D-mannose-forming) (EC 4.2.1.47), encoded by BCPNCO_11185.

PWY-8225
- GDP-mannose -> H2O + GDP-4-dehydro-D-rhamnose in the cytosol. GDP-mannose 4,6-hydro-lyase (GDP-4-dehydro-6-deoxy-D-mannose-forming) (EC 4.2.1.47), encoded by BCPNCO_11185.

L-cysteine degradation III
- 2-Oxoglutarate + L-Cysteine <-> L-Glutamate + Mercaptopyruvate in the cytosol. L-Cysteine:2-oxoglutarate aminotransferase (EC 2.6.1.1), encoded by BCPNCO_02110 or BCPNCO_09390 or BCPNCO_12185.

L-cysteine biosynthesis IX (Trichomonas vaginalis)
- H2S + O-Acetyl-L-serine -> Acetate + L-Cysteine in the cytosol. O3-acetyl-L-serine:hydrogen-sulfide 2-amino-2-carboxyethyltransferase (EC 2.5.1.47), encoded by BCPNCO_04920 or BCPNCO_11455.
- NAD + 3-Phosphoglycerate <-> H+ + NADH + 3-Phosphonooxypyruvate in the cytosol. 3-Phospho-D-glycerate:NAD+ 2-oxidoreductase (EC 1.1.1.95), encoded by BCPNCO_00100.

L-cysteine biosynthesis VIII (Thermococcus kodakarensis)
- H2S + O-Acetyl-L-serine -> Acetate + L-Cysteine in the cytosol. O3-acetyl-L-serine:hydrogen-sulfide 2-amino-2-carboxyethyltransferase (EC 2.5.1.47), encoded by BCPNCO_04920 or BCPNCO_11455.

PWY-8359
- L-Cysteine + Sulfite -> H+ + H2S + L-Cysteate in the cytosol. L-cysteine hydrogen-sulfide-lyase (adding sulfite; L-cysteate-forming) (EC 4.4.1.10), encoded by BCPNCO_00570 or BCPNCO_02185 or BCPNCO_04915 or BCPNCO_14250.

putrescine degradation IV
- 2 H+ + NADH + beta-Alanine <-> H2O + NAD + 3-Aminopropanal in the cytosol. 3-aminopropanal:NAD+ oxidoreductase (EC 1.2.1.3, 1.1.1.70), encoded by BCPNCO_19415.
- H2O + NAD + 4-Aminobutanal -> 2 H+ + NADH + GABA in the cytosol. 4-aminobutanal:NAD+ 1-oxidoreductase (EC 1.2.1.3, 1.1.1.70), encoded by BCPNCO_19415.

putrescine degradation V
- 2 H+ + NADH + beta-Alanine <-> H2O + NAD + 3-Aminopropanal in the cytosol. 3-aminopropanal:NAD+ oxidoreductase (EC 1.2.1.3, 1.1.1.70), encoded by BCPNCO_19415.
- H2O + NAD + 4-Aminobutanal -> 2 H+ + NADH + GABA in the cytosol. 4-aminobutanal:NAD+ 1-oxidoreductase (EC 1.2.1.3, 1.1.1.70), encoded by BCPNCO_19415.

beta-alanine degradation I
- 2-Oxoglutarate + beta-Alanine <-> L-Glutamate + 3-Oxopropanoate in the cytosol. beta-alanine:2-oxoglutarate aminotransferase (EC 2.6.1.19), no gene assigned.

nicotine degradation I (pyridine pathway)
- 2-Oxoglutarate + beta-Alanine <-> L-Glutamate + 3-Oxopropanoate in the cytosol. beta-alanine:2-oxoglutarate aminotransferase (EC 2.6.1.19), no gene assigned.
- 2-Oxoglutarate + GABA <-> L-Glutamate + 4-Oxobutanoate in the cytosol. 4-Aminobutanoate:2-oxoglutarate aminotransferase (EC 2.6.1.19), encoded by BCPNCO_02075 or BCPNCO_07445 or BCPNCO_12225.

4-aminobutanoate degradation I
- 2-Oxoglutarate + beta-Alanine <-> L-Glutamate + 3-Oxopropanoate in the cytosol. beta-alanine:2-oxoglutarate aminotransferase (EC 2.6.1.19), no gene assigned.
- 2-Oxoglutarate + GABA <-> L-Glutamate + 4-Oxobutanoate in the cytosol. 4-Aminobutanoate:2-oxoglutarate aminotransferase (EC 2.6.1.19), encoded by BCPNCO_02075 or BCPNCO_07445 or BCPNCO_12225.

4-aminobutanoate degradation III
- 2-Oxoglutarate + beta-Alanine <-> L-Glutamate + 3-Oxopropanoate in the cytosol. beta-alanine:2-oxoglutarate aminotransferase (EC 2.6.1.19), no gene assigned.
- 2-Oxoglutarate + GABA <-> L-Glutamate + 4-Oxobutanoate in the cytosol. 4-Aminobutanoate:2-oxoglutarate aminotransferase (EC 2.6.1.19), encoded by BCPNCO_02075 or BCPNCO_07445 or BCPNCO_12225.

4-aminobutanoate degradation II
- 2-Oxoglutarate + beta-Alanine <-> L-Glutamate + 3-Oxopropanoate in the cytosol. beta-alanine:2-oxoglutarate aminotransferase (EC 2.6.1.19), no gene assigned.
- 2-Oxoglutarate + GABA <-> L-Glutamate + 4-Oxobutanoate in the cytosol. 4-Aminobutanoate:2-oxoglutarate aminotransferase (EC 2.6.1.19), encoded by BCPNCO_02075 or BCPNCO_07445 or BCPNCO_12225.

PWY-8120
- 2-Oxoglutarate + beta-Alanine <-> L-Glutamate + 3-Oxopropanoate in the cytosol. beta-alanine:2-oxoglutarate aminotransferase (EC 2.6.1.19), no gene assigned.

L-threonine degradation I
- Phosphate + Propionyl-CoA <-> CoA + Propionyl phosphate in the cytosol. propanoyl-CoA:phosphate propanoyltransferase (EC 2.3.1.222), encoded by BCPNCO_08995.
- H+ + ATP + Isobutyrate <-> ADP + 2-Methylpropionyl phosphate in the cytosol. ATP:branched-chain-fatty-acid 1-phosphotransferase (EC 2.7.2.7, 2.7.2.1, 2.7.2.15, 2.7.2.14), encoded by BCPNCO_08585 or BCPNCO_09000 or BCPNCO_15700.

pyruvate fermentation to propanoate I
- Pyruvate + D-methylmalonyl-CoA <-> Oxaloacetate + Propionyl-CoA in the cytosol. (S)-2-Methyl-3-oxopropanoyl-CoA:pyruvate carboxyltransferase (EC 2.1.3.1), encoded by BCPNCO_13535.
- L-Malate <-> H2O + Fumarate in the cytosol. (S)-malate hydro-lyase (fumarate-forming) (EC 4.2.1.2), encoded by BCPNCO_01520 or BCPNCO_08550.

glycine betaine degradation II (mammalian)
- H2O + Glycine + 5-10-Methylenetetrahydrofolate <-> L-Serine + Tetrahydrofolate in the cytosol. 5,10-Methylenetetrahydrofolate:glycine hydroxymethyltransferase (EC 2.1.2.1), encoded by BCPNCO_11595.
- L-Serine + H4MPT -> H2O + Glycine + 5,10-Methylenetetrahydromethanopterin in the cytosol. 5,10-methylenetetrahydromethanopterin:glycine hydroxymethyltransferase (EC 2.1.2.1), encoded by BCPNCO_11595. Closed in the default model.

glycine biosynthesis I
- H2O + Glycine + 5-10-Methylenetetrahydrofolate <-> L-Serine + Tetrahydrofolate in the cytosol. 5,10-Methylenetetrahydrofolate:glycine hydroxymethyltransferase (EC 2.1.2.1), encoded by BCPNCO_11595.
- L-Serine + H4MPT -> H2O + Glycine + 5,10-Methylenetetrahydromethanopterin in the cytosol. 5,10-methylenetetrahydromethanopterin:glycine hydroxymethyltransferase (EC 2.1.2.1), encoded by BCPNCO_11595. Closed in the default model.

pyrimidine nucleobases salvage I
- PRPP + Uracil -> PPi + H+ + UMP in the cytosol. UMP:diphosphate phospho-alpha-D-ribosyltransferase (EC 2.4.2.9), encoded by BCPNCO_14735.

acridone alkaloid biosynthesis
- NH3 + Chorismate -> H2O + H+ + Pyruvate + Anthranilate in the cytosol. chorismate pyruvate-lyase (amino-accepting; anthranilate-forming) (EC 4.1.3.27), encoded by BCPNCO_16130 and BCPNCO_16135.
- L-Glutamine + Chorismate -> H+ + Pyruvate + L-Glutamate + Anthranilate in the cytosol. Chorismate pyruvate-lyase (amino-accepting) (EC 4.1.3.27), encoded by BCPNCO_16130 and BCPNCO_16135.

4-hydroxy-2(1H)-quinolone biosynthesis
- NH3 + Chorismate -> H2O + H+ + Pyruvate + Anthranilate in the cytosol. chorismate pyruvate-lyase (amino-accepting; anthranilate-forming) (EC 4.1.3.27), encoded by BCPNCO_16130 and BCPNCO_16135.
- L-Glutamine + Chorismate -> H+ + Pyruvate + L-Glutamate + Anthranilate in the cytosol. Chorismate pyruvate-lyase (amino-accepting) (EC 4.1.3.27), encoded by BCPNCO_16130 and BCPNCO_16135.

phospholipid remodeling (phosphatidylethanolamine, yeast)
- H2O + Glycerophosphocholine -> H+ + Glycerol-3-phosphate + Choline in the cytosol. sn-Glycero-3-phosphocholine glycerophosphohydrolase (EC 3.1.4.46), encoded by BCPNCO_02385.
- H2O + Glycerophosphoethanolamine -> H+ + Aminoethanol + Glycerol-3-phosphate in the cytosol. sn-Glycero-3-phosphoethanolamine glycerophosphohydrolase (EC 3.1.4.46), encoded by BCPNCO_02385.

PRPP biosynthesis
- ATP + ribose-5-phosphate -> H+ + AMP + PRPP in the cytosol. ATP:D-ribose-5-phosphate diphosphotransferase (EC 2.7.6.1), encoded by BCPNCO_16465.
- ATP + alpha-D-Ribose 5-phosphate -> H+ + AMP + PRPP in the cytosol. ATP:D-ribose-5-phosphate diphosphotransferase (EC 2.7.6.1), encoded by BCPNCO_16465.

pyrimidine ribonucleosides salvage II
- H2O + Uridine <-> Uracil + D-Ribose in the cytosol. Uridine ribohydrolase (EC 3.2.2.3), encoded by BCPNCO_02600 or BCPNCO_02605 or BCPNCO_06725.
- H2O + Uridine <-> Uracil + beta-D-Ribofuranose in the cytosol. Uridine ribohydrolase (EC 3.2.2.3), encoded by BCPNCO_02600 or BCPNCO_02605 or BCPNCO_06725.

pyrimidine ribonucleosides salvage III
- H2O + Uridine <-> Uracil + D-Ribose in the cytosol. Uridine ribohydrolase (EC 3.2.2.3), encoded by BCPNCO_02600 or BCPNCO_02605 or BCPNCO_06725.
- H2O + Uridine <-> Uracil + beta-D-Ribofuranose in the cytosol. Uridine ribohydrolase (EC 3.2.2.3), encoded by BCPNCO_02600 or BCPNCO_02605 or BCPNCO_06725.

nitric oxide biosynthesis II (mammals)
- ATP + L-Aspartate + Citrulline -> PPi + 2 H+ + AMP + L-Argininosuccinate in the cytosol. L-Citrulline:L-aspartate ligase (AMP-forming) (EC 6.3.4.5), encoded by BCPNCO_05150.
- L-Argininosuccinate <-> Fumarate + L-Arginine in the cytosol. 2-(Nomega-L-arginino)succinate arginine-lyase (fumarate-forming) (EC 4.3.2.1), encoded by BCPNCO_05155.

canavanine biosynthesis
- ATP + L-Aspartate + Citrulline -> PPi + 2 H+ + AMP + L-Argininosuccinate in the cytosol. L-Citrulline:L-aspartate ligase (AMP-forming) (EC 6.3.4.5), encoded by BCPNCO_05150.
- L-Argininosuccinate <-> Fumarate + L-Arginine in the cytosol. 2-(Nomega-L-arginino)succinate arginine-lyase (fumarate-forming) (EC 4.3.2.1), encoded by BCPNCO_05155.

reductive acetyl coenzyme A pathway I (homoacetogenic bacteria)
- NADP + 5-10-Methylenetetrahydrofolate <-> NADPH + 5-10-Methenyltetrahydrofolate in the cytosol. 5,10-methylenetetrahydrofolate:NADP+ oxidoreductase (EC 1.5.1.5), encoded by BCPNCO_10700.
- H2O + 5-10-Methenyltetrahydrofolate <-> H+ + 10-Formyltetrahydrofolate in the cytosol. 5,10-Methenyltetrahydrofolate 5-hydrolase(decyclizing) (EC 3.5.4.9), encoded by BCPNCO_10700.

LWP-GS
- NADP + 5-10-Methylenetetrahydrofolate <-> NADPH + 5-10-Methenyltetrahydrofolate in the cytosol. 5,10-methylenetetrahydrofolate:NADP+ oxidoreductase (EC 1.5.1.5), encoded by BCPNCO_10700.
- H2O + 5-10-Methenyltetrahydrofolate <-> H+ + 10-Formyltetrahydrofolate in the cytosol. 5,10-Methenyltetrahydrofolate 5-hydrolase(decyclizing) (EC 3.5.4.9), encoded by BCPNCO_10700.

formate assimilation into 5,10-methylenetetrahydrofolate
- NADP + 5-10-Methylenetetrahydrofolate <-> NADPH + 5-10-Methenyltetrahydrofolate in the cytosol. 5,10-methylenetetrahydrofolate:NADP+ oxidoreductase (EC 1.5.1.5), encoded by BCPNCO_10700.
- H2O + 5-10-Methenyltetrahydrofolate <-> H+ + 10-Formyltetrahydrofolate in the cytosol. 5,10-Methenyltetrahydrofolate 5-hydrolase(decyclizing) (EC 3.5.4.9), encoded by BCPNCO_10700.

formaldehyde oxidation VII (THF pathway)
- NADP + 5-10-Methylenetetrahydrofolate <-> NADPH + 5-10-Methenyltetrahydrofolate in the cytosol. 5,10-methylenetetrahydrofolate:NADP+ oxidoreductase (EC 1.5.1.5), encoded by BCPNCO_10700.
- H2O + 5-10-Methenyltetrahydrofolate <-> H+ + 10-Formyltetrahydrofolate in the cytosol. 5,10-Methenyltetrahydrofolate 5-hydrolase(decyclizing) (EC 3.5.4.9), encoded by BCPNCO_10700.

4-hydroxymandelate degradation
- H2O + NAD + p-Hydroxybenzaldehyde <-> 2 H+ + NADH + 4-Hydroxybenzoate in the cytosol. 4-hydroxybenzaldehyde:NAD+ oxidoreductase (EC 1.2.1.28), no gene assigned.
- H2O + NAD + 3-Hydroxybenzaldehyde <-> 2 H+ + NADH + 3-Hydroxybenzoate in the cytosol. 3-hydroxybenzaldehyde:NAD+ oxidoreductase (EC 1.2.1.28), no gene assigned.

4-hydroxybenzoate biosynthesis IV (plants)
- H2O + NAD + p-Hydroxybenzaldehyde <-> 2 H+ + NADH + 4-Hydroxybenzoate in the cytosol. 4-hydroxybenzaldehyde:NAD+ oxidoreductase (EC 1.2.1.28), no gene assigned.
- H2O + NAD + 3-Hydroxybenzaldehyde <-> 2 H+ + NADH + 3-Hydroxybenzoate in the cytosol. 3-hydroxybenzaldehyde:NAD+ oxidoreductase (EC 1.2.1.28), no gene assigned.

mevalonate degradation
- HMG-CoA -> Acetyl-CoA + Acetoacetate in the cytosol. (S)-3-hydroxy-3-methylglutaryl-CoA acetoacetate-lyase (acetyl-CoA-forming) (EC 4.1.3.4), no gene assigned.
- 3-Hydroxy-3-(4-methylpent-3-en-1-yl)glutaryl-CoA <-> Acetate + 7-Methyl-3-oxo-6-octenoyl-CoA in the cytosol. 3-hydroxy-3-(4-methylpent-3-en-1-yl)glutaryl-CoA acetate-lyase (7-methyl-3-oxooct-6-enoyl-CoA-forming) (EC 4.1.3.4), no gene assigned.

L-ornithine degradation II (Stickland reaction)
- Carbamoylphosphate + Ornithine -> Phosphate + H+ + Citrulline in the cytosol. Carbamoyl-phosphate:L-ornithine carbamoyltransferase (EC 2.1.3.3), no gene assigned.

L-citrulline degradation
- Carbamoylphosphate + Ornithine -> Phosphate + H+ + Citrulline in the cytosol. Carbamoyl-phosphate:L-ornithine carbamoyltransferase (EC 2.1.3.3), no gene assigned.

ARGDEGRAD-PWY2
- Carbamoylphosphate + Ornithine -> Phosphate + H+ + Citrulline in the cytosol. Carbamoyl-phosphate:L-ornithine carbamoyltransferase (EC 2.1.3.3), no gene assigned.

5'-deoxyadenosine degradation I
- Phosphate + 5-Methylthioadenosine <-> Adenine + methylthioribose-1-phosphate in the cytosol. S-methyl-5'-thioadenosine:phosphate S-methyl-5-thio-alpha-D-ribosyl-transferase (EC 2.4.2.28), encoded by BCPNCO_08780.
- Phosphate + 5'-Deoxyadenosine -> Adenine + 5-Deoxyribose-1-phosphate in the cytosol. 5-deoxyadenosine phosphorylase (EC 2.4.2.28), encoded by BCPNCO_08780.

S-methyl-5'-thioadenosine degradation II
- Phosphate + 5-Methylthioadenosine <-> Adenine + methylthioribose-1-phosphate in the cytosol. S-methyl-5'-thioadenosine:phosphate S-methyl-5-thio-alpha-D-ribosyl-transferase (EC 2.4.2.28), encoded by BCPNCO_08780.
- Phosphate + 5'-Deoxyadenosine -> Adenine + 5-Deoxyribose-1-phosphate in the cytosol. 5-deoxyadenosine phosphorylase (EC 2.4.2.28), encoded by BCPNCO_08780.

4-nitrotoluene degradation I
- H2O + NAD + Benzaldehyde <-> 2 H+ + NADH + Benzoate in the cytosol. Benzaldehyde:NAD+ oxidoreductase (EC 1.2.1.28), encoded by BCPNCO_19415.
- H2O + NAD + Protocatechuatealdehyde <-> 2 H+ + NADH + Homoprotocatechuate in the cytosol. 3,4-Dihydroxyphenylacetaldehyde:NAD+ oxidoreductase (EC 1.2.1.3, 1.1.1.70), encoded by BCPNCO_19415.

p-cymene degradation to p-cumate
- H2O + NAD + Benzaldehyde <-> 2 H+ + NADH + Benzoate in the cytosol. Benzaldehyde:NAD+ oxidoreductase (EC 1.2.1.28), encoded by BCPNCO_19415.
- H2O + NAD + Protocatechuatealdehyde <-> 2 H+ + NADH + Homoprotocatechuate in the cytosol. 3,4-Dihydroxyphenylacetaldehyde:NAD+ oxidoreductase (EC 1.2.1.3, 1.1.1.70), encoded by BCPNCO_19415.

(-)-dehydrodiconiferyl alcohol degradation
- H2O + NAD + Benzaldehyde <-> 2 H+ + NADH + Benzoate in the cytosol. Benzaldehyde:NAD+ oxidoreductase (EC 1.2.1.28), encoded by BCPNCO_19415.
- H2O + NAD + Protocatechuatealdehyde <-> 2 H+ + NADH + Homoprotocatechuate in the cytosol. 3,4-Dihydroxyphenylacetaldehyde:NAD+ oxidoreductase (EC 1.2.1.3, 1.1.1.70), encoded by BCPNCO_19415.

methylglyoxal degradation V
- H2O + NAD + L-Lactaldehyde -> 2 H+ + NADH + L-Lactate in the cytosol. (S)-lactaldehyde:NAD+ oxidoreductase (EC 1.2.1.21), encoded by BCPNCO_19415.

L-rhamnose degradation II
- H2O + NAD + L-Lactaldehyde -> 2 H+ + NADH + L-Lactate in the cytosol. (S)-lactaldehyde:NAD+ oxidoreductase (EC 1.2.1.21), encoded by BCPNCO_19415.

L-lactaldehyde degradation (aerobic)
- H2O + NAD + L-Lactaldehyde -> 2 H+ + NADH + L-Lactate in the cytosol. (S)-lactaldehyde:NAD+ oxidoreductase (EC 1.2.1.21), encoded by BCPNCO_19415.

lactate biosynthesis (archaea)
- H2O + NAD + L-Lactaldehyde -> 2 H+ + NADH + L-Lactate in the cytosol. (S)-lactaldehyde:NAD+ oxidoreductase (EC 1.2.1.21), encoded by BCPNCO_19415.

aminopropanol phosphate biosynthesis II
- NAD + L-Threonine -> H+ + NADH + L-2-Amino-acetoacetate in the cytosol. L-Threonine:NAD+ oxidoreductase (EC 1.1.1.103), encoded by BCPNCO_19285 or BCPNCO_19415 or BCPNCO_19935.

L-threonine degradation III (to methylglyoxal)
- NAD + L-Threonine -> H+ + NADH + L-2-Amino-acetoacetate in the cytosol. L-Threonine:NAD+ oxidoreductase (EC 1.1.1.103), encoded by BCPNCO_19285 or BCPNCO_19415 or BCPNCO_19935.

L-threonine degradation II
- NAD + L-Threonine -> H+ + NADH + L-2-Amino-acetoacetate in the cytosol. L-Threonine:NAD+ oxidoreductase (EC 1.1.1.103), encoded by BCPNCO_19285 or BCPNCO_19415 or BCPNCO_19935.

UDP-beta-L-arabinose biosynthesis I (from UDP-alpha-D-xylose)
- UDP-L-arabinose <-> UDP-xylose in the cytosol. UDP-L-arabinose 4-epimerase (EC 5.1.3.5), encoded by BCPNCO_07455 or BCPNCO_15130.

L-serine biosynthesis I
- NAD + 3-Phosphoglycerate <-> H+ + NADH + 3-Phosphonooxypyruvate in the cytosol. 3-Phospho-D-glycerate:NAD+ 2-oxidoreductase (EC 1.1.1.95), encoded by BCPNCO_00100.

alginate degradation
- ATP + 2-keto-3-deoxygluconate -> H+ + ADP + 2-Keto-3-deoxy-6-phosphogluconate in the cytosol. ATP:2-dehydro-3-deoxy-D-gluconate 6-phosphotransferase (EC 2.7.1.178, 2.7.1.45), encoded by BCPNCO_13770.
- ATP + 2-keto-3-deoxygluconate -> H+ + ADP + 2-Dehydro-3-deoxy-D-galactonate 6-phosphate in the cytosol. ATP:2-dehydro-3-deoxy-D-gluconate 6-phosphotransferase (EC 2.7.1.178, 2.7.1.45), encoded by BCPNCO_13770.